A KEGG organism pathway
Organism: Methanimicrococcus hongohii (Prokaryotes > Archaea > Methanobacteriota > Methanimicrococcus)
Genes are placed on KEGG's reference pathway by orthology. The organism may not use every step.
Only part of this genome's gene assignments is listed here.

Reaction sequence 1 (genes listed for only part of it)
1) D-Mannose => D-Mannose 6-phosphate. Reaction R01326.
2) D-Mannose 6-phosphate <=> D-Mannose 1-phosphate (R01818, EC 5.4.2.8). Catalysed by phosphomannomutase / phosphoglucomutase: glmM (MmiHf6_07990).
3) D-Mannose 1-phosphate => GDP-mannose. GTP + D-Mannose 1-phosphate <=> Diphosphate + GDP-mannose (R00885, EC 2.7.7.13). Catalysed by mannose-1-phosphate guanylyltransferase: cugP (MmiHf6_01080).

Further reactions
- alpha-D-Glucose 6-phosphate => D-Glucose 1-phosphate. D-Glucose 1-phosphate <=> alpha-D-Glucose 6-phosphate (R00959, EC 5.4.2.2). Catalysed by phosphomannomutase / phosphoglucomutase: glmM.

The pathway described above: Biosynthesis of nucleotide sugars - Methanimicrococcus hongohii
KEGG pathway mehf01250
Class: Pathway map
